Pathway: Fatty acid metabolism - Falco peregrinus (peregrine falcon) (part 1 of 2)
KEGG pathway fpg01212
Organism: Falco peregrinus (peregrine falcon) (Eukaryotes > Animals > Birds > Falconiformes)
Genes are placed on KEGG's reference pathway by orthology. The organism may not use every step.
Class: Pathway map

Fatty acid biosynthesis, elongation (module M00083, complete in this genome)
1) Acetyl-[acyl-carrier protein] + Malonyl-[acyl-carrier protein] => Acetoacetyl-[acp]. Acetyl-[acyl-carrier protein] + Malonyl-[acyl-carrier protein] <=> Acetoacetyl-[acp] + CO2 + Acyl-carrier protein (R04355, EC 2.3.1.179, 2.3.1.85). Catalysed by fatty acid synthase, animal type: FASN (101924649); 3-oxoacyl-[acyl-carrier-protein] synthase II: OXSM (101910400).
2) Acetoacetyl-[acp] => (3R)-3-Hydroxybutanoyl-[acyl-carrier protein]. (3R)-3-Hydroxybutanoyl-[acyl-carrier protein] + NADP+ <=> Acetoacetyl-[acp] + NADPH + H+ (R04533, EC 2.3.1.85, 1.1.1.-). Catalysed by fatty acid synthase, animal type: FASN; carbonyl reductase 4 / 3-oxoacyl-[acyl-carrier protein] reductase beta subunit: 101913525, CBR4 (101915340).
3) (3R)-3-Hydroxybutanoyl-[acyl-carrier protein] => But-2-enoyl-[acyl-carrier protein]. (3R)-3-Hydroxybutanoyl-[acyl-carrier protein] <=> But-2-enoyl-[acyl-carrier protein] + H2O (R04428, EC 2.3.1.85). Catalysed by fatty acid synthase, animal type: FASN.
4) But-2-enoyl-[acyl-carrier protein] => Butyryl-[acp]. Butyryl-[acp] + NADP+ <=> But-2-enoyl-[acyl-carrier protein] + NADPH + H+ (R04430, EC 2.3.1.85, 1.3.1.-). Catalysed by fatty acid synthase, animal type: FASN; mitochondrial enoyl-[acyl-carrier protein] reductase / trans-2-enoyl-CoA reductase: MECR (101914759).
5) Butyryl-[acp] + Malonyl-[acyl-carrier protein] => 3-Oxohexanoyl-[acp]. Butyryl-[acp] + Malonyl-[acyl-carrier protein] <=> 3-Oxohexanoyl-[acp] + CO2 + Acyl-carrier protein (R04952, EC 2.3.1.179, 2.3.1.85). Catalysed by fatty acid synthase, animal type: FASN; 3-oxoacyl-[acyl-carrier-protein] synthase II: OXSM.
6) 3-Oxohexanoyl-[acp] => (3R)-3-Hydroxyhexanoyl-[acyl-carrier protein]. (3R)-3-Hydroxyhexanoyl-[acyl-carrier protein] + NADP+ <=> 3-Oxohexanoyl-[acp] + NADPH + H+ (R04953, EC 2.3.1.85, 1.1.1.-). Catalysed by fatty acid synthase, animal type: FASN; carbonyl reductase 4 / 3-oxoacyl-[acyl-carrier protein] reductase beta subunit: 101913525, CBR4.
7) (3R)-3-Hydroxyhexanoyl-[acyl-carrier protein] => trans-Hex-2-enoyl-[acp]. (3R)-3-Hydroxyhexanoyl-[acyl-carrier protein] <=> trans-Hex-2-enoyl-[acp] + H2O (R04954, EC 2.3.1.85). Catalysed by fatty acid synthase, animal type: FASN.
8) trans-Hex-2-enoyl-[acp] => Hexanoyl-[acp]. Hexanoyl-[acp] + NADP+ <=> trans-Hex-2-enoyl-[acp] + NADPH + H+ (R04956, EC 2.3.1.85, 1.3.1.-). Catalysed by fatty acid synthase, animal type: FASN; mitochondrial enoyl-[acyl-carrier protein] reductase / trans-2-enoyl-CoA reductase: MECR.
9) Hexanoyl-[acp] + Malonyl-[acyl-carrier protein] => 3-Oxooctanoyl-[acp]. Hexanoyl-[acp] + Malonyl-[acyl-carrier protein] <=> 3-Oxooctanoyl-[acp] + CO2 + Acyl-carrier protein (R04957, EC 2.3.1.179, 2.3.1.85). Catalysed by fatty acid synthase, animal type: FASN; 3-oxoacyl-[acyl-carrier-protein] synthase II: OXSM.
10) 3-Oxooctanoyl-[acp] => (3R)-3-Hydroxyoctanoyl-[acyl-carrier protein]. (3R)-3-Hydroxyoctanoyl-[acyl-carrier protein] + NADP+ <=> 3-Oxooctanoyl-[acp] + NADPH + H+ (R04536, EC 2.3.1.85, 1.1.1.-). Catalysed by fatty acid synthase, animal type: FASN; carbonyl reductase 4 / 3-oxoacyl-[acyl-carrier protein] reductase beta subunit: 101913525, CBR4.
11) (3R)-3-Hydroxyoctanoyl-[acyl-carrier protein] => trans-Oct-2-enoyl-[acp]. (3R)-3-Hydroxyoctanoyl-[acyl-carrier protein] <=> trans-Oct-2-enoyl-[acp] + H2O (R04537, EC 2.3.1.85). Catalysed by fatty acid synthase, animal type: FASN.
12) trans-Oct-2-enoyl-[acp] => Octanoyl-[acp]. Octanoyl-[acp] + NADP+ <=> trans-Oct-2-enoyl-[acp] + NADPH + H+ (R04959, EC 2.3.1.85, 1.3.1.-). Catalysed by fatty acid synthase, animal type: FASN; mitochondrial enoyl-[acyl-carrier protein] reductase / trans-2-enoyl-CoA reductase: MECR.
13) Octanoyl-[acp] + Malonyl-[acyl-carrier protein] => 3-Oxodecanoyl-[acp]. Octanoyl-[acp] + Malonyl-[acyl-carrier protein] <=> 3-Oxodecanoyl-[acp] + CO2 + Acyl-carrier protein (R04960, EC 2.3.1.179, 2.3.1.85). Catalysed by fatty acid synthase, animal type: FASN; 3-oxoacyl-[acyl-carrier-protein] synthase II: OXSM.
14) 3-Oxodecanoyl-[acp] => (3R)-3-Hydroxydecanoyl-[acyl-carrier protein]. (3R)-3-Hydroxydecanoyl-[acyl-carrier protein] + NADP+ <=> 3-Oxodecanoyl-[acp] + NADPH (R04534, EC 2.3.1.85, 1.1.1.-). Catalysed by fatty acid synthase, animal type: FASN; carbonyl reductase 4 / 3-oxoacyl-[acyl-carrier protein] reductase beta subunit: 101913525, CBR4.
15) (3R)-3-Hydroxydecanoyl-[acyl-carrier protein] => trans-Dec-2-enoyl-[acp]. (3R)-3-Hydroxydecanoyl-[acyl-carrier protein] <=> trans-Dec-2-enoyl-[acp] + H2O (R04535, EC 2.3.1.85). Catalysed by fatty acid synthase, animal type: FASN.
16) trans-Dec-2-enoyl-[acp] => Decanoyl-[acp]. Decanoyl-[acp] + NADP+ <=> trans-Dec-2-enoyl-[acp] + NADPH + H+ (R04962, EC 2.3.1.85, 1.3.1.-). Catalysed by fatty acid synthase, animal type: FASN; mitochondrial enoyl-[acyl-carrier protein] reductase / trans-2-enoyl-CoA reductase: MECR.
17) Decanoyl-[acp] + Malonyl-[acyl-carrier protein] => 3-Oxododecanoyl-[acp]. Decanoyl-[acp] + Malonyl-[acyl-carrier protein] <=> 3-Oxododecanoyl-[acp] + CO2 + Acyl-carrier protein (R04963, EC 2.3.1.179, 2.3.1.85). Catalysed by fatty acid synthase, animal type: FASN; 3-oxoacyl-[acyl-carrier-protein] synthase II: OXSM.
18) 3-Oxododecanoyl-[acp] => (3R)-3-Hydroxydodecanoyl-[acyl-carrier protein]. (3R)-3-Hydroxydodecanoyl-[acyl-carrier protein] + NADP+ <=> 3-Oxododecanoyl-[acp] + NADPH + H+ (R04964, EC 2.3.1.85, 1.1.1.-). Catalysed by fatty acid synthase, animal type: FASN; carbonyl reductase 4 / 3-oxoacyl-[acyl-carrier protein] reductase beta subunit: 101913525, CBR4.
19) (3R)-3-Hydroxydodecanoyl-[acyl-carrier protein] => trans-Dodec-2-enoyl-[acp]. (3R)-3-Hydroxydodecanoyl-[acyl-carrier protein] <=> trans-Dodec-2-enoyl-[acp] + H2O (R04965, EC 2.3.1.85). Catalysed by fatty acid synthase, animal type: FASN.
20) trans-Dodec-2-enoyl-[acp] => Dodecanoyl-[acyl-carrier protein]. Dodecanoyl-[acyl-carrier protein] + NADP+ <=> trans-Dodec-2-enoyl-[acp] + NADPH + H+ (R04725, EC 2.3.1.85, 1.3.1.-). Catalysed by fatty acid synthase, animal type: FASN; mitochondrial enoyl-[acyl-carrier protein] reductase / trans-2-enoyl-CoA reductase: MECR.
21) Dodecanoyl-[acyl-carrier protein] + Malonyl-[acyl-carrier protein] => 3-Oxotetradecanoyl-[acp]. Dodecanoyl-[acyl-carrier protein] + Malonyl-[acyl-carrier protein] <=> 3-Oxotetradecanoyl-[acp] + CO2 + Acyl-carrier protein (R04726, EC 2.3.1.179, 2.3.1.85). Catalysed by fatty acid synthase, animal type: FASN; 3-oxoacyl-[acyl-carrier-protein] synthase II: OXSM.
22) 3-Oxotetradecanoyl-[acp] => (3R)-3-Hydroxytetradecanoyl-[acyl-carrier protein]. (3R)-3-Hydroxytetradecanoyl-[acyl-carrier protein] + NADP+ <=> 3-Oxotetradecanoyl-[acp] + NADPH + H+ (R04566, EC 2.3.1.85, 1.1.1.-). Catalysed by fatty acid synthase, animal type: FASN; carbonyl reductase 4 / 3-oxoacyl-[acyl-carrier protein] reductase beta subunit: 101913525, CBR4.
23) (3R)-3-Hydroxytetradecanoyl-[acyl-carrier protein] => trans-Tetradec-2-enoyl-[acp]. (3R)-3-Hydroxytetradecanoyl-[acyl-carrier protein] <=> trans-Tetradec-2-enoyl-[acp] + H2O (R04568, EC 2.3.1.85). Catalysed by fatty acid synthase, animal type: FASN.
24) trans-Tetradec-2-enoyl-[acp] => Tetradecanoyl-[acp]. Tetradecanoyl-[acp] + NADP+ <=> trans-Tetradec-2-enoyl-[acp] + NADPH + H+ (R04967, EC 2.3.1.85, 1.3.1.-). Catalysed by fatty acid synthase, animal type: FASN; mitochondrial enoyl-[acyl-carrier protein] reductase / trans-2-enoyl-CoA reductase: MECR.
25) Tetradecanoyl-[acp] + Malonyl-[acyl-carrier protein] => 3-Oxohexadecanoyl-[acp]. Tetradecanoyl-[acp] + Malonyl-[acyl-carrier protein] <=> 3-Oxohexadecanoyl-[acp] + CO2 + Acyl-carrier protein (R04968, EC 2.3.1.179, 2.3.1.85). Catalysed by fatty acid synthase, animal type: FASN; 3-oxoacyl-[acyl-carrier-protein] synthase II: OXSM.
26) 3-Oxohexadecanoyl-[acp] => (3R)-3-Hydroxypalmitoyl-[acyl-carrier protein]. (3R)-3-Hydroxypalmitoyl-[acyl-carrier protein] + NADP+ <=> 3-Oxohexadecanoyl-[acp] + NADPH + H+ (R04543, EC 2.3.1.85, 1.1.1.-). Catalysed by fatty acid synthase, animal type: FASN; carbonyl reductase 4 / 3-oxoacyl-[acyl-carrier protein] reductase beta subunit: 101913525, CBR4.
27) (3R)-3-Hydroxypalmitoyl-[acyl-carrier protein] => trans-Hexadec-2-enoyl-[acp]. (3R)-3-Hydroxypalmitoyl-[acyl-carrier protein] <=> trans-Hexadec-2-enoyl-[acp] + H2O (R04544, EC 2.3.1.85). Catalysed by fatty acid synthase, animal type: FASN.
28) trans-Hexadec-2-enoyl-[acp] => Hexadecanoyl-[acp]. Hexadecanoyl-[acp] + NADP+ <=> trans-Hexadec-2-enoyl-[acp] + NADPH + H+ (R04970, EC 2.3.1.85, 1.3.1.-). Catalysed by fatty acid synthase, animal type: FASN; mitochondrial enoyl-[acyl-carrier protein] reductase / trans-2-enoyl-CoA reductase: MECR.

beta-Oxidation (module M00087, complete in this genome)
1) Palmitoyl-CoA => trans-Hexadec-2-enoyl-CoA. Palmitoyl-CoA + FAD <=> trans-Hexadec-2-enoyl-CoA + FADH2 (R01279, EC 1.3.3.6, 1.3.8.7, 1.3.8.8). Catalysed by acyl-CoA oxidase: ACOX3 (101911195), ACOX1 (101922049); acyl-CoA dehydrogenase: 101912214, ACADM (101919277); long-chain-acyl-CoA dehydrogenase: ACADL (101924862).
2) trans-Hexadec-2-enoyl-CoA <=> (S)-3-Hydroxyhexadecanoyl-CoA. (S)-3-Hydroxyhexadecanoyl-CoA <=> trans-Hexadec-2-enoyl-CoA + H2O (R04738, EC 4.2.1.17). Catalysed by enoyl-CoA hydratase: ECHS1 (101911475); enoyl-CoA hydratase / 3-hydroxyacyl-CoA dehydrogenase / 3,2-trans-enoyl-CoA isomerase: EHHADH (101918474); enoyl-CoA hydratase / long-chain 3-hydroxyacyl-CoA dehydrogenase: HADHA (101918262).
3) (S)-3-Hydroxyhexadecanoyl-CoA <=> 3-Oxopalmitoyl-CoA. (S)-3-Hydroxyhexadecanoyl-CoA + NAD+ <=> 3-Oxopalmitoyl-CoA + NADH + H+ (R04737, EC 1.1.1.211, 1.1.1.35). Catalysed by 3-hydroxyacyl-CoA dehydrogenase: HADH (101918111); enoyl-CoA hydratase / 3-hydroxyacyl-CoA dehydrogenase / 3,2-trans-enoyl-CoA isomerase: EHHADH; enoyl-CoA hydratase / long-chain 3-hydroxyacyl-CoA dehydrogenase: HADHA.
4) 3-Oxopalmitoyl-CoA <=> Tetradecanoyl-CoA + Acetyl-CoA. Tetradecanoyl-CoA + Acetyl-CoA <=> CoA + 3-Oxopalmitoyl-CoA (R03991, EC 2.3.1.16). Catalysed by acetyl-CoA acyltransferase 2: ACAA2 (101917832); acetyl-CoA acyltransferase: HADHB (101914495); acetyl-CoA acyltransferase 1: ACAA1 (101923424).
5) Tetradecanoyl-CoA => trans-Tetradec-2-enoyl-CoA. Tetradecanoyl-CoA + FAD <=> trans-Tetradec-2-enoyl-CoA + FADH2 (R03990, EC 1.3.3.6, 1.3.8.7, 1.3.8.8). Catalysed by acyl-CoA oxidase: ACOX3, ACOX1; acyl-CoA dehydrogenase: 101912214, ACADM; long-chain-acyl-CoA dehydrogenase: ACADL.
6) trans-Tetradec-2-enoyl-CoA <=> (S)-3-Hydroxytetradecanoyl-CoA. (S)-3-Hydroxytetradecanoyl-CoA <=> trans-Tetradec-2-enoyl-CoA + H2O (R04740, EC 4.2.1.17). Catalysed by enoyl-CoA hydratase: ECHS1; enoyl-CoA hydratase / 3-hydroxyacyl-CoA dehydrogenase / 3,2-trans-enoyl-CoA isomerase: EHHADH; enoyl-CoA hydratase / long-chain 3-hydroxyacyl-CoA dehydrogenase: HADHA.
7) (S)-3-Hydroxytetradecanoyl-CoA <=> 3-Oxotetradecanoyl-CoA. (S)-3-Hydroxytetradecanoyl-CoA + NAD+ <=> 3-Oxotetradecanoyl-CoA + NADH (R04739, EC 1.1.1.211, 1.1.1.35). Catalysed by 3-hydroxyacyl-CoA dehydrogenase: HADH; enoyl-CoA hydratase / 3-hydroxyacyl-CoA dehydrogenase / 3,2-trans-enoyl-CoA isomerase: EHHADH; enoyl-CoA hydratase / long-chain 3-hydroxyacyl-CoA dehydrogenase: HADHA.
8) 3-Oxotetradecanoyl-CoA <=> Lauroyl-CoA + Acetyl-CoA. Lauroyl-CoA + Acetyl-CoA <=> CoA + 3-Oxotetradecanoyl-CoA (R03858, EC 2.3.1.16). Catalysed by acetyl-CoA acyltransferase 2: ACAA2; acetyl-CoA acyltransferase: HADHB; acetyl-CoA acyltransferase 1: ACAA1.
9) Lauroyl-CoA => 2-trans-Dodecenoyl-CoA. Lauroyl-CoA + FAD <=> 2-trans-Dodecenoyl-CoA + FADH2 (R03857, EC 1.3.3.6, 1.3.8.7, 1.3.8.8). Catalysed by acyl-CoA oxidase: ACOX3, ACOX1; acyl-CoA dehydrogenase: 101912214, ACADM; long-chain-acyl-CoA dehydrogenase: ACADL.
10) 2-trans-Dodecenoyl-CoA <=> (S)-3-Hydroxydodecanoyl-CoA. (S)-3-Hydroxydodecanoyl-CoA <=> 2-trans-Dodecenoyl-CoA + H2O (R04170, EC 4.2.1.17). Catalysed by enoyl-CoA hydratase: ECHS1; enoyl-CoA hydratase / 3-hydroxyacyl-CoA dehydrogenase / 3,2-trans-enoyl-CoA isomerase: EHHADH; enoyl-CoA hydratase / long-chain 3-hydroxyacyl-CoA dehydrogenase: HADHA.
11) (S)-3-Hydroxydodecanoyl-CoA <=> 3-Oxododecanoyl-CoA. (S)-3-Hydroxydodecanoyl-CoA + NAD+ <=> 3-Oxododecanoyl-CoA + NADH + H+ (R04741, EC 1.1.1.211, 1.1.1.35). Catalysed by 3-hydroxyacyl-CoA dehydrogenase: HADH; enoyl-CoA hydratase / 3-hydroxyacyl-CoA dehydrogenase / 3,2-trans-enoyl-CoA isomerase: EHHADH; enoyl-CoA hydratase / long-chain 3-hydroxyacyl-CoA dehydrogenase: HADHA.
12) 3-Oxododecanoyl-CoA <=> Decanoyl-CoA + Acetyl-CoA. Decanoyl-CoA + Acetyl-CoA <=> CoA + 3-Oxododecanoyl-CoA (R04742, EC 2.3.1.16). Catalysed by acetyl-CoA acyltransferase 2: ACAA2; acetyl-CoA acyltransferase: HADHB; acetyl-CoA acyltransferase 1: ACAA1.
13) Decanoyl-CoA => trans-Dec-2-enoyl-CoA. Decanoyl-CoA + FAD <=> trans-Dec-2-enoyl-CoA + FADH2 (R04754, EC 1.3.3.6, 1.3.8.7, 1.3.8.8). Catalysed by acyl-CoA oxidase: ACOX3, ACOX1; acyl-CoA dehydrogenase: 101912214, ACADM; long-chain-acyl-CoA dehydrogenase: ACADL.
14) trans-Dec-2-enoyl-CoA <=> (S)-Hydroxydecanoyl-CoA. (S)-Hydroxydecanoyl-CoA <=> trans-Dec-2-enoyl-CoA + H2O (R04744, EC 4.2.1.17). Catalysed by enoyl-CoA hydratase: ECHS1; enoyl-CoA hydratase / 3-hydroxyacyl-CoA dehydrogenase / 3,2-trans-enoyl-CoA isomerase: EHHADH; enoyl-CoA hydratase / long-chain 3-hydroxyacyl-CoA dehydrogenase: HADHA.
15) (S)-Hydroxydecanoyl-CoA <=> 3-Oxodecanoyl-CoA. (S)-Hydroxydecanoyl-CoA + NAD+ <=> 3-Oxodecanoyl-CoA + NADH + H+ (R04743, EC 1.1.1.211, 1.1.1.35). Catalysed by 3-hydroxyacyl-CoA dehydrogenase: HADH; enoyl-CoA hydratase / 3-hydroxyacyl-CoA dehydrogenase / 3,2-trans-enoyl-CoA isomerase: EHHADH; enoyl-CoA hydratase / long-chain 3-hydroxyacyl-CoA dehydrogenase: HADHA.
16) 3-Oxodecanoyl-CoA <=> Octanoyl-CoA + Acetyl-CoA. Octanoyl-CoA + Acetyl-CoA <=> CoA + 3-Oxodecanoyl-CoA (R03778, EC 2.3.1.16). Catalysed by acetyl-CoA acyltransferase 2: ACAA2; acetyl-CoA acyltransferase: HADHB; acetyl-CoA acyltransferase 1: ACAA1.
17) Octanoyl-CoA => trans-Oct-2-enoyl-CoA. Octanoyl-CoA + FAD <=> trans-Oct-2-enoyl-CoA + FADH2 (R03777, EC 1.3.3.6, 1.3.8.7, 1.3.8.8). Catalysed by acyl-CoA oxidase: ACOX3, ACOX1; acyl-CoA dehydrogenase: 101912214, ACADM; long-chain-acyl-CoA dehydrogenase: ACADL.
18) trans-Oct-2-enoyl-CoA <=> (S)-3-Hydroxyoctanoyl-CoA. (S)-3-Hydroxyoctanoyl-CoA <=> trans-Oct-2-enoyl-CoA + H2O (R04746, EC 4.2.1.17). Catalysed by enoyl-CoA hydratase: ECHS1; enoyl-CoA hydratase / 3-hydroxyacyl-CoA dehydrogenase / 3,2-trans-enoyl-CoA isomerase: EHHADH; enoyl-CoA hydratase / long-chain 3-hydroxyacyl-CoA dehydrogenase: HADHA.
19) (S)-3-Hydroxyoctanoyl-CoA <=> 3-Oxooctanoyl-CoA. (S)-3-Hydroxyoctanoyl-CoA + NAD+ <=> 3-Oxooctanoyl-CoA + NADH + H+ (R04745, EC 1.1.1.211, 1.1.1.35). Catalysed by 3-hydroxyacyl-CoA dehydrogenase: HADH; enoyl-CoA hydratase / 3-hydroxyacyl-CoA dehydrogenase / 3,2-trans-enoyl-CoA isomerase: EHHADH; enoyl-CoA hydratase / long-chain 3-hydroxyacyl-CoA dehydrogenase: HADHA.
20) 3-Oxooctanoyl-CoA <=> Hexanoyl-CoA + Acetyl-CoA. Hexanoyl-CoA + Acetyl-CoA <=> CoA + 3-Oxooctanoyl-CoA (R04747, EC 2.3.1.16). Catalysed by acetyl-CoA acyltransferase 2: ACAA2; acetyl-CoA acyltransferase: HADHB; acetyl-CoA acyltransferase 1: ACAA1.
21) Hexanoyl-CoA => trans-Hex-2-enoyl-CoA. Hexanoyl-CoA + FAD <=> trans-Hex-2-enoyl-CoA + FADH2 (R04751, EC 1.3.3.6, 1.3.8.1, 1.3.8.5, 1.3.8.7, 1.3.8.8). Catalysed by acyl-CoA oxidase: ACOX3, ACOX1; butyryl-CoA dehydrogenase: ACADS (101913588); acyl-CoA dehydrogenase: 101912214, ACADM; long-chain-acyl-CoA dehydrogenase: ACADL; short-chain 2-methylacyl-CoA dehydrogenase: ACADSB (101917969).
22) trans-Hex-2-enoyl-CoA <=> (S)-Hydroxyhexanoyl-CoA. (S)-Hydroxyhexanoyl-CoA <=> trans-Hex-2-enoyl-CoA + H2O (R04749, EC 4.2.1.17). Catalysed by enoyl-CoA hydratase: ECHS1; enoyl-CoA hydratase / 3-hydroxyacyl-CoA dehydrogenase / 3,2-trans-enoyl-CoA isomerase: EHHADH; enoyl-CoA hydratase / long-chain 3-hydroxyacyl-CoA dehydrogenase: HADHA.
23) (S)-Hydroxyhexanoyl-CoA <=> 3-Oxohexanoyl-CoA. (S)-Hydroxyhexanoyl-CoA + NAD+ <=> 3-Oxohexanoyl-CoA + NADH + H+ (R04748, EC 1.1.1.211, 1.1.1.35). Catalysed by 3-hydroxyacyl-CoA dehydrogenase: HADH; enoyl-CoA hydratase / 3-hydroxyacyl-CoA dehydrogenase / 3,2-trans-enoyl-CoA isomerase: EHHADH; enoyl-CoA hydratase / long-chain 3-hydroxyacyl-CoA dehydrogenase: HADHA.
24) 3-Oxohexanoyl-CoA <=> Butanoyl-CoA + Acetyl-CoA. Acetyl-CoA + Butanoyl-CoA <=> CoA + 3-Oxohexanoyl-CoA (R01177, EC 2.3.1.16, 2.3.1.9). Catalysed by acetyl-CoA C-acetyltransferase: ACAT2 (101921712), ACAT1 (101924867); acetyl-CoA acyltransferase 2: ACAA2; acetyl-CoA acyltransferase: HADHB; acetyl-CoA acyltransferase 1: ACAA1.
